One subsystem of AGORA2 Salmonella enterica subsp enterica serovar Enteritidis str 8b 1, a genome-scale metabolic model of Salmonella enterica subsp enterica serovar Enteritidis str 8b 1, version 2.01: 419 reactions (part 1 of 2).

reaction | equation | compartment | EC | gene rule | PMID
(S)-propane-1,2-diol diffusion extracellular to periplasm | (S)-propane-1,2-diol [extracellular space] ⇌ (S)-propane-1,2-diol [periplasm] | several | - | - | -
S-Propane-1,2-diol facilitated transport, periplasmatic | (S)-propane-1,2-diol [periplasm] ⇌ (S)-propane-1,2-diol [cytosol] | several | - | - | -
1,5-Diaminopentane diffusion extracellular to periplasm | 1,5-Diaminopentane [extracellular space] ⇌ 1,5-Diaminopentane [periplasm] | several | - | - | -
Lysine/Cadaverine antiporter, periplasmatic | 1,5-Diaminopentane [cytosol] + H+ [periplasm] + L-lysine [periplasm] ⇌ 1,5-Diaminopentane [periplasm] + H+ [cytosol] + L-lysine [cytosol] | several | - | - | -
L-lysine reversible transport via proton symport, periplasmatic | H+ [periplasm] + L-lysine [periplasm] ⇌ H+ [cytosol] + L-lysine [cytosol] | several | - | - | -
L-lysine transport out via proton antiport (cytoplasm to extracellular), periplasmatic | H+ [periplasm] + L-lysine [cytosol] → H+ [cytosol] + L-lysine [periplasm] | several | - | - | -
L-lysine diffusion extracellular to periplasm | L-lysine [extracellular space] ⇌ L-lysine [periplasm] | several | - | - | -
1,5-Diaminopentane (cadaverine) export, periplasmatic | 1,5-Diaminopentane [cytosol] → 1,5-Diaminopentane [periplasm] | several | - | - | -
2-Dehydro-3-deoxy-D-gluconate diffusion extracellular to periplasm | 2-Dehydro-3-deoxy-D-gluconate [extracellular space] ⇌ 2-Dehydro-3-deoxy-D-gluconate [periplasm] | several | - | - | -
2-dehydro-3-deoxy-D-gluconate transport via proton symport, reversible, periplasmatic | 2-Dehydro-3-deoxy-D-gluconate [periplasm] + H+ [periplasm] ⇌ 2-Dehydro-3-deoxy-D-gluconate [cytosol] + H+ [cytosol] | several | - | - | -
2-Demethylmenaquinone 8 diffusion extracellular to periplasm | 2-Demethylmenaquinone 8 [extracellular space] ⇌ 2-Demethylmenaquinone 8 [periplasm] | several | - | - | -
2-Demethylmenaquinone 8 uptake via ABC transporter, periplasmatic | 2-Demethylmenaquinone 8 [periplasm] + ATP [cytosol] + H2O [cytosol] → 2-Demethylmenaquinone 8 [cytosol] + ADP [cytosol] + H+ [cytosol] + phosphate [cytosol] | several | - | - | -
(3,4-dihydroxyphenyl)acetate diffusion extracellular to periplasm | (3,4-dihydroxyphenyl)acetate [extracellular space] ⇌ (3,4-dihydroxyphenyl)acetate [periplasm] | several | - | - | -
(3,4-dihydroxyphenyl)acetate transport in via proton symport reversible, periplasmatic | (3,4-dihydroxyphenyl)acetate [periplasm] + H+ [periplasm] ⇌ (3,4-dihydroxyphenyl)acetate [cytosol] + H+ [cytosol] | several | - | - | -
L-dopa diffusion extracellular to periplasm | L-dopa [extracellular space] ⇌ L-dopa [periplasm] | several | - | - | -
L-Dopa/Dopamine antiport, periplasmatic | L-dopa [periplasm] + Dopamine [cytosol] ⇌ L-dopa [cytosol] + Dopamine [periplasm] | several | - | - | -
Dopamine diffusion extracellular to periplasm | Dopamine [extracellular space] ⇌ Dopamine [periplasm] | several | - | - | -
3-Hydroxyphenylacetate diffusion extracellular to periplasm | 3-Hydroxyphenylacetate [extracellular space] ⇌ 3-Hydroxyphenylacetate [periplasm] | several | - | - | -
3-Hydroxyphenylacetate transport in via proton symport reversible, periplasmatic | 3-Hydroxyphenylacetate [periplasm] + H+ [periplasm] ⇌ 3-Hydroxyphenylacetate [cytosol] + H+ [cytosol] | several | - | - | -
4-Aminobutanoate diffusion extracellular to periplasm | 4-Aminobutanoate [extracellular space] ⇌ 4-Aminobutanoate [periplasm] | several | - | - | -
Transport of 4-Aminobutyrate  via Proton Symport, Reversible, periplasmatic | 4-Aminobutanoate [periplasm] + H+ [periplasm] ⇌ 4-Aminobutanoate [cytosol] + H+ [cytosol] | several | - | - | -
(4-hydroxyphenyl)acetaldehyde diffusion extracellular to periplasm | (4-hydroxyphenyl)acetaldehyde [extracellular space] ⇌ (4-hydroxyphenyl)acetaldehyde [periplasm] | several | - | - | -
(4-hydroxyphenyl)acetaldehyde transport in via proton symport reversible, periplasmatic | (4-hydroxyphenyl)acetaldehyde [periplasm] + H+ [periplasm] ⇌ (4-hydroxyphenyl)acetaldehyde [cytosol] + H+ [cytosol] | several | - | - | -
5-aminosalicylic acid (Mesalamine) diffusion extracellular to periplasm | 5-Aminosalicylic Acid (Mesalamine) [extracellular space] ⇌ 5-Aminosalicylic Acid (Mesalamine) [periplasm] | several | - | - | -
5-aminosalicylic acid permease, periplasmatic | 5-Aminosalicylic Acid (Mesalamine) [periplasm] ⇌ 5-Aminosalicylic Acid (Mesalamine) [cytosol] | several | - | - | -
5-Fluorouracil diffusion extracellular to periplasm | 5-Fluorouracil [extracellular space] ⇌ 5-Fluorouracil [periplasm] | several | - | - | -
5-Fluorouracil transport via Faciliated Diffusion, periplasmatic | 5-Fluorouracil [periplasm] ⇌ 5-Fluorouracil [cytosol] | several | - | - | -
7-Aminoclonazepam diffusion extracellular to periplasm | 7-Aminoclonazepam [extracellular space] ⇌ 7-Aminoclonazepam [periplasm] | several | - | - | -
N-Acetyl-5-Aminosalicylic Acid permease, periplasmatic | N-Acetyl-5-Aminosalicylic Acid [cytosol] ⇌ N-Acetyl-5-Aminosalicylic Acid [periplasm] | several | - | - | -
N-Acetyl-5-Aminosalicylic Acid diffusion extracellular to periplasm | N-Acetyl-5-Aminosalicylic Acid [extracellular space] ⇌ N-Acetyl-5-Aminosalicylic Acid [periplasm] | several | - | - | -
acetaldehyde diffusion extracellular to periplasm | Acetaldehyde [extracellular space] ⇌ Acetaldehyde [periplasm] | several | - | - | -
Acetaldehyde Reversible Transport, periplasmatic | Acetaldehyde [periplasm] ⇌ Acetaldehyde [cytosol] | several | - | - | -
N-acetyl-D-glucosamine diffusion extracellular to periplasm | N-acetyl-D-glucosamine [extracellular space] ⇌ N-acetyl-D-glucosamine [periplasm] | several | - | - | -
N-acetylglucosamine transport via proton symport irreversible, periplasmatic | N-acetyl-D-glucosamine [periplasm] + H+ [periplasm] → N-acetyl-D-glucosamine [cytosol] + H+ [cytosol] | several | - | - | -
N-Acetyl-D-glucosamine transport via PEP:Pyr PTS, periplasmatic | N-acetyl-D-glucosamine [periplasm] + Phosphoenolpyruvate [cytosol] → N-acetyl-D-glucosamine 6-phosphate(2-) [cytosol] + Pyruvate [cytosol] | several | - | - | -
Transport of Pyruvate Reversible via Proton Symport, periplasmatic | H+ [periplasm] + Pyruvate [periplasm] ⇌ H+ [cytosol] + Pyruvate [cytosol] | several | - | - | -
N-Acetylisoniazid permease, periplasmatic | N-Acetylisoniazid [cytosol] ⇌ N-Acetylisoniazid [periplasm] | several | - | - | -
N-Acetylisoniazid diffusion extracellular to periplasm | N-Acetylisoniazid [extracellular space] ⇌ N-Acetylisoniazid [periplasm] | several | - | - | -
N-acetylneuraminate diffusion extracellular to periplasm | N-acetylneuraminate [extracellular space] ⇌ N-acetylneuraminate [periplasm] | several | - | - | -
N-acetylneuraminic acid uptake via ABC transporter, periplasmatic | N-acetylneuraminate [periplasm] + ATP [cytosol] + H2O [cytosol] → N-acetylneuraminate [cytosol] + ADP [cytosol] + H+ [cytosol] + phosphate [cytosol] | several | - | - | -
acetate diffusion extracellular to periplasm | Acetate [extracellular space] ⇌ Acetate [periplasm] | several | - | - | -
acetate transporter, periplasmatic | Acetate [periplasm] ⇌ Acetate [cytosol] | several | - | - | -
Adenine diffusion extracellular to periplasm | Adenine [extracellular space] ⇌ Adenine [periplasm] | several | - | - | -
Adenosylcobalamin diffusion extracellular to periplasm | Adenosylcobalamin [extracellular space] ⇌ Adenosylcobalamin [periplasm] | several | - | - | -
Adenosylcobalamin transport via ABC system, periplasmatic | Adenosylcobalamin [periplasm] + ATP [cytosol] + H2O [cytosol] → Adenosylcobalamin [cytosol] + ADP [cytosol] + H+ [cytosol] + phosphate [cytosol] | several | - | - | -
Release of B12 by SIMPle Diffusion, periplasmatic | Adenosylcobalamin [cytosol] → Adenosylcobalamin [periplasm] | several | - | - | -
2-Oxoglutarate diffusion extracellular to periplasm | 2-Oxoglutarate [extracellular space] ⇌ 2-Oxoglutarate [periplasm] | several | - | - | -
2-oxoglutarate reversible transport via symport, periplasmatic | 2-Oxoglutarate [periplasm] + H+ [periplasm] ⇌ 2-Oxoglutarate [cytosol] + H+ [cytosol] | several | - | - | -
L-alanyl-L-aspartate diffusion extracellular to periplasm | L-alanyl-L-aspartate [extracellular space] ⇌ L-alanyl-L-aspartate [periplasm] | several | - | - | -
L-alanyl-L-aspartate transport via ABC system, periplasmatic | L-alanyl-L-aspartate [periplasm] + ATP [cytosol] + H2O [cytosol] → ADP [cytosol] + L-alanyl-L-aspartate [cytosol] + H+ [cytosol] + phosphate [cytosol] | several | - | - | -
L-alanyl-L-glutamine diffusion extracellular to periplasm | L-alanyl-L-glutamine [extracellular space] ⇌ L-alanyl-L-glutamine [periplasm] | several | - | - | -
L-alanyl-L-glutamine transport via ABC system, periplasmatic | L-alanyl-L-glutamine [periplasm] + ATP [cytosol] + H2O [cytosol] → ADP [cytosol] + L-alanyl-L-glutamine [cytosol] + H+ [cytosol] + phosphate [cytosol] | several | - | - | -
L-alanyl-L-glutamate diffusion extracellular to periplasm | L-alanyl-L-glutamate [extracellular space] ⇌ L-alanyl-L-glutamate [periplasm] | several | - | - | -
L-alanyl-L-glutamate transport via ABC system, periplasmatic | L-alanyl-L-glutamate [periplasm] + ATP [cytosol] + H2O [cytosol] → ADP [cytosol] + L-alanyl-L-glutamate [cytosol] + H+ [cytosol] + phosphate [cytosol] | several | - | - | -
L-alanylglycine diffusion extracellular to periplasm | L-alanylglycine [extracellular space] ⇌ L-alanylglycine [periplasm] | several | - | - | -
L-alanylglycine transport via ABC system, periplasmatic | L-alanylglycine [periplasm] + ATP [cytosol] + H2O [cytosol] → ADP [cytosol] + L-alanylglycine [cytosol] + H+ [cytosol] + phosphate [cytosol] | several | - | - | -
L-alanyl-L-histidine diffusion extracellular to periplasm | L-alanyl-L-histidine [extracellular space] ⇌ L-alanyl-L-histidine [periplasm] | several | - | - | -
L-alanyl-L-histidine transport via ABC system, periplasmatic | L-alanyl-L-histidine [periplasm] + ATP [cytosol] + H2O [cytosol] → ADP [cytosol] + L-alanyl-L-histidine [cytosol] + H+ [cytosol] + phosphate [cytosol] | several | - | - | -
L-alanyl-L-leucine diffusion extracellular to periplasm | L-alanyl-L-leucine [extracellular space] ⇌ L-alanyl-L-leucine [periplasm] | several | - | - | -
L-alanyl-L-leucine transport via ABC system, periplasmatic | L-alanyl-L-leucine [periplasm] + ATP [cytosol] + H2O [cytosol] → ADP [cytosol] + L-alanyl-L-leucine [cytosol] + H+ [cytosol] + phosphate [cytosol] | several | - | - | -
L-alanyl-L-threonine diffusion extracellular to periplasm | L-alanyl-L-threonine [extracellular space] ⇌ L-alanyl-L-threonine [periplasm] | several | - | - | -
L-alanyl-L-threonine transport via ABC system, periplasmatic | L-alanyl-L-threonine [periplasm] + ATP [cytosol] + H2O [cytosol] → ADP [cytosol] + L-alanyl-L-threonine [cytosol] + H+ [cytosol] + phosphate [cytosol] | several | - | - | -
D-alanine diffusion extracellular to periplasm | D-alanine [extracellular space] ⇌ D-alanine [periplasm] | several | - | - | -
D-Alanine Transport via Proton Symport, periplasmatic | D-alanine [periplasm] + H+ [periplasm] ⇌ D-alanine [cytosol] + H+ [cytosol] | several | - | - | -
L-alanine diffusion extracellular to periplasm | L-alanine [extracellular space] ⇌ L-alanine [periplasm] | several | - | - | -
Transport of Alanine via Pat4, periplasmatic | L-alanine [periplasm] ⇌ L-alanine [cytosol] | several | - | - | -
L-alanine transport in via proton symport, periplasmatic | L-alanine [periplasm] + H+ [periplasm] → L-alanine [cytosol] + H+ [cytosol] | several | - | - | -
Allantoin diffusion extracellular to periplasm | Allantoin [extracellular space] ⇌ Allantoin [periplasm] | several | - | - | -
Allatoin transport in via proton symport, periplasmatic | Allantoin [periplasm] + H+ [periplasm] ⇌ Allantoin [cytosol] + H+ [cytosol] | several | - | - | -
7-Amino Nitrozepam diffusion extracellular to periplasm | 7-Amino Nitrozepam [extracellular space] ⇌ 7-Amino Nitrozepam [periplasm] | several | - | - | -
Arabinotriose diffusion extracellular to periplasm | Arabinotriose [extracellular space] ⇌ Arabinotriose [periplasm] | several | - | - | -
D-Arabinose diffusion extracellular to periplasm | D-Arabinose [extracellular space] ⇌ D-Arabinose [periplasm] | several | - | - | -
D-Arabinose transport via proton symport, periplasmatic | D-Arabinose [periplasm] + H+ [periplasm] ⇌ D-Arabinose [cytosol] + H+ [cytosol] | several | - | - | -
L-arabinose diffusion extracellular to periplasm | L-arabinose [extracellular space] ⇌ L-arabinose [periplasm] | several | - | - | -
L-arabinose transport via ABC system, periplasmatic | L-arabinose [periplasm] + ATP [cytosol] + H2O [cytosol] → ADP [cytosol] + L-arabinose [cytosol] + H+ [cytosol] + phosphate [cytosol] | several | 3.6.3.17 | - | -
Arbutin diffusion extracellular to periplasm | Arbutin [extracellular space] ⇌ Arbutin [periplasm] | several | - | - | -
arbutin transport via PEP:Pyr PTS, periplasmatic | Arbutin [periplasm] + Phosphoenolpyruvate [cytosol] → Arbutin 6-phosphate [cytosol] + Pyruvate [cytosol] | several | - | - | -
L-arginine diffusion extracellular to periplasm | L-arginine [extracellular space] ⇌ L-arginine [periplasm] | several | - | - | -
Y+Lat2 Utilized Transport, periplasmatic | L-arginine [periplasm] + Ornithine [cytosol] ⇌ L-arginine [cytosol] + Ornithine [periplasm] | several | - | - | -
ornithine transport via ABC system, periplasmatic | ATP [cytosol] + H2O [cytosol] + Ornithine [periplasm] → ADP [cytosol] + H+ [cytosol] + Ornithine [cytosol] + phosphate [cytosol] | several | 3.6.3.21 | - | -
orntithine reversible transport in via proton symport, periplasmatic | H+ [periplasm] + Ornithine [periplasm] ⇌ H+ [cytosol] + Ornithine [cytosol] | several | - | - | -
putrescine/ornithine antiporter, periplasmatic | Ornithine [cytosol] + Putrescine [periplasm] ⇌ Ornithine [periplasm] + Putrescine [cytosol] | several | - | - | -
Ornithine diffusion extracellular to periplasm | Ornithine [extracellular space] ⇌ Ornithine [periplasm] | several | - | - | -
L-aspartate diffusion extracellular to periplasm | L-aspartate [extracellular space] ⇌ L-aspartate [periplasm] | several | - | - | -
L-aspartate transport via ABC system, periplasmatic | L-aspartate [periplasm] + ATP [cytosol] + H2O [cytosol] → ADP [cytosol] + L-aspartate [cytosol] + H+ [cytosol] + phosphate [cytosol] | several | 3.6.3.21 | - | -
Aspartate transport via proton symport (2 H) irreversible, periplasmatic | L-aspartate [periplasm] + 2 H+ [periplasm] → L-aspartate [cytosol] + 2 H+ [cytosol] | several | - | - | -
L-asparate transport via proton symport (3 H), periplasmatic | L-aspartate [periplasm] + 3 H+ [periplasm] → L-aspartate [cytosol] + 3 H+ [cytosol] | several | - | - | -
(R)-3-hydroxybutyrate diffusion extracellular to periplasm | (R)-3-hydroxybutyrate [extracellular space] ⇌ (R)-3-hydroxybutyrate [periplasm] | several | - | - | -
Transport of (R)-3-hydroxybutanoate [extraorganism-cytosol](passive), periplasmatic | (R)-3-hydroxybutyrate [periplasm] ⇌ (R)-3-hydroxybutyrate [cytosol] | several | - | - | -
Benzamide transport via proton symport, periplasm | Benzamide [periplasm] + H+ [periplasm] ⇌ Benzamide [cytosol] + H+ [cytosol] | several | - | - | -
beta-glucuronidase reaction product export Benzoate, periplasmatic | benzoate [cytosol] → benzoate [periplasm] | several | - | - | -
benzoate diffusion extracellular to periplasm | benzoate [extracellular space] ⇌ benzoate [periplasm] | several | - | - | -
chenodeoxycholate diffusion extracellular to periplasm | chenodeoxycholate [extracellular space] ⇌ chenodeoxycholate [periplasm] | several | - | - | -
calcium(2+) diffusion extracellular to periplasm | calcium(2+) [extracellular space] ⇌ calcium(2+) [periplasm] | several | 3.6.3.8 | - | -
Calcium transport via proton antiport, irreversible, periplasmatic | calcium(2+) [periplasm] + H+ [cytosol] → calcium(2+) [cytosol] + H+ [periplasm] | several | - | - | -
Cob(I)alamin diffusion extracellular to periplasm | Cob(I)alamin [extracellular space] ⇌ Cob(I)alamin [periplasm] | several | - | - | -
Cob(1)alamin transport via ABC system, periplasmatic | ATP [cytosol] + Cob(I)alamin [periplasm] + H2O [cytosol] → ADP [cytosol] + Cob(I)alamin [cytosol] + H+ [cytosol] + phosphate [cytosol] | several | 3.6.3.33 | - | -
Cobalamin secretion, periplasmatic | Cob(I)alamin [cytosol] → Cob(I)alamin [periplasm] | several | - | - | -
Cob(II)alamin diffusion extracellular to periplasm | Cob(II)alamin [extracellular space] ⇌ Cob(II)alamin [periplasm] | several | - | - | -
Cob(II)alamin transport via ABC system, periplasmatic | ATP [cytosol] + Cob(II)alamin [periplasm] + H2O [cytosol] → ADP [cytosol] + Cob(II)alamin [cytosol] + H+ [cytosol] + phosphate [cytosol] | several | - | - | -
cadmium transport out via ABC system, periplasmatic | ATP [cytosol] + Cadmium [cytosol] + H2O [cytosol] → ADP [cytosol] + Cadmium [periplasm] + H+ [cytosol] + phosphate [cytosol] | several | - | - | -
Cadmium diffusion extracellular to periplasm | Cadmium [extracellular space] ⇌ Cadmium [periplasm] | several | - | - | -
L-cysteinylglycine diffusion extracellular to periplasm | L-cysteinylglycine [extracellular space] ⇌ L-cysteinylglycine [periplasm] | several | - | - | -
L-cysteinylglycine transport via ABC system, periplasmatic | ATP [cytosol] + L-cysteinylglycine [periplasm] + H2O [cytosol] → ADP [cytosol] + L-cysteinylglycine [cytosol] + H+ [cytosol] + phosphate [cytosol] | several | - | - | -
Chloramphenicol diffusion extracellular to periplasm | Chloramphenicol [extracellular space] ⇌ Chloramphenicol [periplasm] | several | - | - | -
Cholate diffusion extracellular to periplasm | Cholate [extracellular space] ⇌ Cholate [periplasm] | several | - | - | -
Citrate diffusion extracellular to periplasm | Citrate [extracellular space] ⇌ Citrate [periplasm] | several | - | - | -
citrate transport in via proton symport, periplasmatic | Citrate [periplasm] + H+ [periplasm] → Citrate [cytosol] + H+ [cytosol] | several | - | - | -
Citrate transport via succinate antiport, periplasmatic | Citrate [periplasm] + Succinate [cytosol] ⇌ Citrate [cytosol] + Succinate [periplasm] | several | - | - | -
succinate transport via proton symport (2 H), periplasmatic | 2 H+ [periplasm] + Succinate [periplasm] → 2 H+ [cytosol] + Succinate [cytosol] | several | - | - | -
Succinate transport via diffusion, periplasmatic | Succinate [cytosol] ⇌ Succinate [periplasm] | several | - | - | -
Succintate transport via proton symport (3 H), periplasmatic | 3 H+ [periplasm] + Succinate [periplasm] → 3 H+ [cytosol] + Succinate [cytosol] | several | - | - | -
Succinate diffusion extracellular to periplasm | Succinate [extracellular space] ⇌ Succinate [periplasm] | several | - | - | -
Chloride diffusion extracellular to periplasm | Chloride [extracellular space] ⇌ Chloride [periplasm] | several | - | - | -
Major Facilitator(MFS) TCDB:2.A.1.14.6, periplasmatic | Chloride [periplasm] ⇌ Chloride [cytosol] | several | - | - | -
carbon dioxide diffusion extracellular to periplasm | CO2 [extracellular space] ⇌ CO2 [periplasm] | several | - | - | -
CO2 Transporter via Diffusion, periplasmatic | CO2 [periplasm] ⇌ CO2 [cytosol] | several | - | - | -
Co2+ diffusion extracellular to periplasm | Co2+ [extracellular space] ⇌ Co2+ [periplasm] | several | - | - | -
cobalt transport in/out via permease (no H+), periplasmatic | Co2+ [cytosol] ⇌ Co2+ [periplasm] | several | - | - | -
L-Carnitine diffusion extracellular to periplasm | L-Carnitine [extracellular space] ⇌ L-Carnitine [periplasm] | several | - | - | -
Carnitine/butyrobetaine antiporter, periplasmatic | L-Carnitine [periplasm] + gamma-butyrobetaine [cytosol] ⇌ L-Carnitine [cytosol] + gamma-butyrobetaine [periplasm] | several | - | - | -
gamma-butyrobetaine diffusion extracellular to periplasm | gamma-butyrobetaine [extracellular space] ⇌ gamma-butyrobetaine [periplasm] | several | - | - | -
cytosine diffusion extracellular to periplasm | cytosine [extracellular space] ⇌ cytosine [periplasm] | several | - | - | -
cytosine transport in via proton symport, periplasmatic | cytosine [periplasm] + H+ [periplasm] → cytosine [cytosol] + H+ [cytosol] | several | - | - | -
crotonobetaine diffusion extracellular to periplasm | crotonobetaine [extracellular space] ⇌ crotonobetaine [periplasm] | several | - | - | -
Crotonobetaine transport, periplasmatic | crotonobetaine [cytosol] → crotonobetaine [periplasm] | several | - | - | -
Cu2+ diffusion extracellular to periplasm | Cu2+ [extracellular space] ⇌ Cu2+ [periplasm] | several | - | - | -
Copper transport via ABC system, periplasmatic | ATP [cytosol] + Cu2+ [periplasm] + H2O [cytosol] → ADP [cytosol] + Cu2+ [cytosol] + H+ [cytosol] + phosphate [cytosol] | several | - | - | -
Copper export via ATPase, periplasmatic | ATP [cytosol] + Cu2+ [cytosol] + H2O [cytosol] → ADP [cytosol] + Cu2+ [periplasm] + H+ [cytosol] + phosphate [cytosol] | several | - | - | -
L-cysteine diffusion extracellular to periplasm | L-cysteine [extracellular space] ⇌ L-cysteine [periplasm] | several | - | - | -
L-cysteine reversible transport via proton symport, periplasmatic | L-cysteine [periplasm] + H+ [periplasm] ⇌ L-cysteine [cytosol] + H+ [cytosol] | several | - | - | -
Clonazepam diffusion extracellular to periplasm | Clonazepam [extracellular space] ⇌ Clonazepam [periplasm] | several | - | - | -
deoxycholic acid diffusion extracellular to periplasm | deoxycholic acid [extracellular space] ⇌ deoxycholic acid [periplasm] | several | - | - | -
Gemcitabine diffusion extracellular to periplasm | Gemcitabine [extracellular space] ⇌ Gemcitabine [periplasm] | several | - | - | -
Cytidine Deaminase (Gemcitabine), periplasmatic | Gemcitabine + H2O + H+ → 2,2-Difluorodeoxyuridine + Ammonium | periplasm | - | - | -
2,2-Difluorodeoxyuridine diffusion extracellular to periplasm | 2,2-Difluorodeoxyuridine [extracellular space] ⇌ 2,2-Difluorodeoxyuridine [periplasm] | several | - | - | -
glycochenodeoxycholate diffusion extracellular to periplasm | glycochenodeoxycholate [extracellular space] ⇌ glycochenodeoxycholate [periplasm] | several | - | - | -
Dimethyl sulfoxide diffusion extracellular to periplasm | Dimethyl sulfoxide [extracellular space] ⇌ Dimethyl sulfoxide [periplasm] | several | - | - | -
Dimethyl sulfide diffusion extracellular to periplasm | Dimethyl sulfide [extracellular space] ⇌ Dimethyl sulfide [periplasm] | several | - | - | -
2-deoxy-D-ribose diffusion extracellular to periplasm | 2-deoxy-D-ribose [extracellular space] ⇌ 2-deoxy-D-ribose [periplasm] | several | - | - | -
Deoxyribose transport via ABC system, periplasmatic | ATP [cytosol] + 2-deoxy-D-ribose [periplasm] + H2O [cytosol] → ADP [cytosol] + 2-deoxy-D-ribose [cytosol] + H+ [cytosol] + phosphate [cytosol] | several | - | - | -
etha[c] diffusion extracellular to periplasm | Ethanolamine [extracellular space] ⇌ Ethanolamine [periplasm] | several | - | - | -
Ethanolamine transport in via proton symport, periplasmatic | Ethanolamine [periplasm] + H+ [periplasm] → Ethanolamine [cytosol] + H+ [cytosol] | several | - | - | -
ethanol diffusion extracellular to periplasm | Ethanol [extracellular space] ⇌ Ethanol [periplasm] | several | - | - | -
ethanol reversible transport via proton symport, periplasmatic | Ethanol [periplasm] + H+ [periplasm] ⇌ Ethanol [cytosol] + H+ [cytosol] | several | - | - | -
5-Fluorocytosine diffusion extracellular to periplasm | 5-Fluorocytosine [extracellular space] ⇌ 5-Fluorocytosine [periplasm] | several | - | - | -
5-fluorocytosine transport via Faciliated Diffusion, periplasmatic | 5-Fluorocytosine [periplasm] ⇌ 5-Fluorocytosine [cytosol] | several | - | - | -
Fe2+ diffusion extracellular to periplasm | Fe2+ [extracellular space] ⇌ Fe2+ [periplasm] | several | - | - | -
iron (II) transport via ABC system, periplasmatic | ATP [cytosol] + Fe2+ [periplasm] + H2O [cytosol] → ADP [cytosol] + Fe2+ [cytosol] + H+ [cytosol] + phosphate [cytosol] | several | - | - | -
Fe3+ diffusion extracellular to periplasm | Fe3+ [extracellular space] ⇌ Fe3+ [periplasm] | several | - | - | -
iron (III) transport via ABC system, periplasmatic | ATP [cytosol] + Fe3+ [periplasm] + H2O [cytosol] → ADP [cytosol] + Fe3+ [cytosol] + H+ [cytosol] + phosphate [cytosol] | several | 3.6.3.30 | - | -
Ferrichrome diffusion extracellular to periplasm | Ferrichrome [extracellular space] ⇌ Ferrichrome [periplasm] | several | - | - | -
Ferrichrome transport via ABC module, periplasmatic | ATP [cytosol] + Ferrichrome [periplasm] + H2O [cytosol] → ADP [cytosol] + Ferrichrome [cytosol] + H+ [cytosol] + phosphate [cytosol] | several | 3.6.3.34 | - | -
Formate diffusion extracellular to periplasm | Formate [extracellular space] ⇌ Formate [periplasm] | several | - | - | -
formate transport in via proton symport, periplasmatic | Formate [periplasm] + H+ [periplasm] ⇌ Formate [cytosol] + H+ [cytosol] | several | - | - | -
D-Fructose diffusion extracellular to periplasm | D-Fructose [extracellular space] ⇌ D-Fructose [periplasm] | several | - | - | -
D-fructose transport via PEP:Pyr PTS, periplasmatic | D-Fructose [periplasm] + Phosphoenolpyruvate [cytosol] → D-Fructose 1-phosphate [cytosol] + Pyruvate [cytosol] | several | - | - | -
L-Fucose 1-phosphate diffusion extracellular to periplasm | L-Fucose 1-phosphate [extracellular space] ⇌ L-Fucose 1-phosphate [periplasm] | several | - | - | -
Fucose 1-phosphate transport via phosphate antiport, periplasmatic | L-Fucose 1-phosphate [periplasm] + 2 phosphate [cytosol] ⇌ L-Fucose 1-phosphate [cytosol] + 2 phosphate [periplasm] | several | - | - | -
L-fucose diffusion extracellular to periplasm | L-fucose [extracellular space] ⇌ L-fucose [periplasm] | several | - | - | -
L-fucose transport via proton symport (2 per proton), periplasmatic | 2 L-fucose [periplasm] + H+ [periplasm] ⇌ 2 L-fucose [cytosol] + H+ [cytosol] | several | - | - | -
Fumarate diffusion extracellular to periplasm | Fumarate [extracellular space] ⇌ Fumarate [periplasm] | several | - | - | -
Fumarate transport via proton symport (2 H), periplasmatic | Fumarate [periplasm] + 2 H+ [periplasm] → Fumarate [cytosol] + 2 H+ [cytosol] | several | - | - | -
fumarate reversible transport via symport, periplasmatic | Fumarate [periplasm] + H+ [periplasm] ⇌ Fumarate [cytosol] + H+ [cytosol] | several | - | - | -
D-Glucose 6-phosphate diffusion extracellular to periplasm | D-Glucose 6-phosphate [extracellular space] ⇌ D-Glucose 6-phosphate [periplasm] | several | - | - | -
Glucose-6-phosphate transport via phosphate antiport, periplasmatic | D-Glucose 6-phosphate [periplasm] + 2 phosphate [cytosol] → D-Glucose 6-phosphate [cytosol] + 2 phosphate [periplasm] | several | - | - | -
D-Galactonate diffusion extracellular to periplasm | D-Galactonate [extracellular space] ⇌ D-Galactonate [periplasm] | several | - | - | -
D-galactonate transport via proton symport, reversible, periplasmatic | D-Galactonate [periplasm] + H+ [periplasm] ⇌ D-Galactonate [cytosol] + H+ [cytosol] | several | - | - | -
D-Galactarate diffusion extracellular to periplasm | D-Galactarate [extracellular space] ⇌ D-Galactarate [periplasm] | several | - | - | -
galactarate transport in via proton symport, periplasmatic | D-Galactarate [periplasm] + H+ [periplasm] ⇌ D-Galactarate [cytosol] + H+ [cytosol] | several | - | - | -
galactitol diffusion extracellular to periplasm | galactitol [extracellular space] ⇌ galactitol [periplasm] | several | - | - | -
Galactitol transport via PEP:Pyr PTS, periplasmatic | galactitol [periplasm] + Phosphoenolpyruvate [cytosol] → Galactitol 1-phosphate [cytosol] + Pyruvate [cytosol] | several | - | - | -
galacturonate transport in via proton symport, periplasmatic | D-Galacturonate [cytosol] + H+ [cytosol] ⇌ D-Galacturonate [periplasm] + H+ [periplasm] | several | - | - | -
D-Galacturonate diffusion extracellular to periplasm | D-Galacturonate [extracellular space] ⇌ D-Galacturonate [periplasm] | several | - | - | -
D-Galactose diffusion extracellular to periplasm | D-Galactose [extracellular space] ⇌ D-Galactose [periplasm] | several | - | - | -
D-galactose transport via ABC system, periplasmatic | ATP [cytosol] + D-Galactose [periplasm] + H2O [cytosol] → ADP [cytosol] + D-Galactose [cytosol] + H+ [cytosol] + phosphate [cytosol] | several | 3.6.3.17 | - | -
D-Galactose Transport via Proton Symport, periplasmatic | D-Galactose [periplasm] + 2 H+ [periplasm] ⇌ D-Galactose [cytosol] + 2 H+ [cytosol] | several | - | - | -
D-Glucosamine diffusion extracellular to periplasm | D-Glucosamine [extracellular space] ⇌ D-Glucosamine [periplasm] | several | - | - | -
D-glucosamine transport via PEP:Pyr PTS, periplasmatic | D-Glucosamine [periplasm] + Phosphoenolpyruvate [cytosol] → D-Glucosamine 6-phosphate [cytosol] + Pyruvate [cytosol] | several | - | - | -
glucosamine transport (proton symport), periplasmatic | D-Glucosamine [periplasm] + H+ [periplasm] ⇌ D-Glucosamine [cytosol] + H+ [cytosol] | several | - | - | -
gamma-butyrobetaine transport, periplasmatic | gamma-butyrobetaine [cytosol] → gamma-butyrobetaine [periplasm] | several | - | - | -
glycolaldehyde diffusion extracellular to periplasm | glycolaldehyde [extracellular space] ⇌ glycolaldehyde [periplasm] | several | - | - | -
Glycoaldehydye reversible transport, periplasmatic | glycolaldehyde [periplasm] ⇌ glycolaldehyde [cytosol] | several | - | - | -
Glycocholate diffusion extracellular to periplasm | glycocholate [extracellular space] ⇌ glycocholate [periplasm] | several | - | - | -
D-gluconate diffusion extracellular to periplasm | D-gluconate [extracellular space] ⇌ D-gluconate [periplasm] | several | - | - | -
D-gluconate transport via proton symport, reversible, periplasmatic | D-gluconate [periplasm] + H+ [periplasm] ⇌ D-gluconate [cytosol] + H+ [cytosol] | several | - | - | -
D-glucarate(2-) diffusion extracellular to periplasm | D-glucarate(2-) [extracellular space] ⇌ D-glucarate(2-) [periplasm] | several | - | - | -
glucarate transport in via proton symport, periplasmatic | D-glucarate(2-) [periplasm] + H+ [periplasm] ⇌ D-glucarate(2-) [cytosol] + H+ [cytosol] | several | - | - | -
D-glucuronate diffusion extracellular to periplasm | D-glucuronate [extracellular space] ⇌ D-glucuronate [periplasm] | several | - | - | -
glucuronate transport in via proton symport, periplasmatic | D-glucuronate [periplasm] + H+ [periplasm] ⇌ D-glucuronate [cytosol] + H+ [cytosol] | several | - | - | -
D-glucose diffusion extracellular to periplasm | D-glucose [extracellular space] ⇌ D-glucose [periplasm] | several | - | - | -
D-glucose transport via ABC system, periplasmatic | ATP [cytosol] + D-glucose [periplasm] + H2O [cytosol] → ADP [cytosol] + D-glucose [cytosol] + H+ [cytosol] + phosphate [cytosol] | several | 3.6.3.17 | - | -
D-glucose transport via PEP:Pyr PTS, periplasmatic | D-glucose [periplasm] + Phosphoenolpyruvate [cytosol] → D-Glucose 6-phosphate [cytosol] + Pyruvate [cytosol] | several | - | - | -
D-glucose transport in via proton symport, periplasmatic | D-glucose [periplasm] + H+ [periplasm] → D-glucose [cytosol] + H+ [cytosol] | several | - | - | -
L-glutamine diffusion extracellular to periplasm | L-glutamine [extracellular space] ⇌ L-glutamine [periplasm] | several | - | - | -
L-glutamine transport via ABC system, periplasmatic | ATP [cytosol] + L-glutamine [periplasm] + H2O [cytosol] → ADP [cytosol] + L-glutamine [cytosol] + H+ [cytosol] + phosphate [cytosol] | several | 3.6.3.21 | - | -
L-glutamate diffusion extracellular to periplasm | L-glutamate [extracellular space] ⇌ L-glutamate [periplasm] | several | - | - | -
L-glutamate transport via ABC system, periplasmatic | ATP [cytosol] + L-glutamate [periplasm] + H2O [cytosol] → ADP [cytosol] + L-glutamate [cytosol] + H+ [cytosol] + phosphate [cytosol] | several | 3.6.3.21 | - | -
L-glutamate transport via proton symport, reversible, periplasmatic | L-glutamate [periplasm] + H+ [periplasm] ⇌ L-glutamate [cytosol] + H+ [cytosol] | several | - | - | -
Major Facilitator (Mfs) Tcdb:2.A.18.6.3, periplasmatic | L-glutamate [periplasm] + Sodium [periplasm] → L-glutamate [cytosol] + Sodium [cytosol] | several | - | - | -
Glycyl-L-asparagine diffusion extracellular to periplasm | Glycyl-L-asparagine [extracellular space] ⇌ Glycyl-L-asparagine [periplasm] | several | - | - | -
Glycyl-L-asparagine transport via ABC system, periplasmatic | ATP [cytosol] + Glycyl-L-asparagine [periplasm] + H2O [cytosol] → ADP [cytosol] + Glycyl-L-asparagine [cytosol] + H+ [cytosol] + phosphate [cytosol] | several | - | - | -
Glycyl-L-aspartate diffusion extracellular to periplasm | Glycyl-L-aspartate [extracellular space] ⇌ Glycyl-L-aspartate [periplasm] | several | - | - | -
Glycyl-L-aspartate transport via ABC system, periplasmatic | ATP [cytosol] + Glycyl-L-aspartate [periplasm] + H2O [cytosol] → ADP [cytosol] + Glycyl-L-aspartate [cytosol] + H+ [cytosol] + phosphate [cytosol] | several | - | - | -
glycine betaine diffusion extracellular to periplasm | glycine betaine [extracellular space] ⇌ glycine betaine [periplasm] | several | - | - | -
Glycine betaine transport via ABC system, periplasmatic | ATP [cytosol] + glycine betaine [periplasm] + H2O [cytosol] → ADP [cytosol] + glycine betaine [cytosol] + H+ [cytosol] + phosphate [cytosol] | several | - | - | -
Glycerol 3-phosphate diffusion extracellular to periplasm | Glycerol 3-phosphate [extracellular space] ⇌ Glycerol 3-phosphate [periplasm] | several | - | - | -

Subsystem: Transport, periplasmatic